A KEGG organism pathway
Organism: Escherichia coli O18:K1:H7 UTI89 (UPEC) (Prokaryotes > Bacteria > Enterobacteria > Escherichia)
Genes are placed on KEGG's reference pathway by orthology. The organism may not use every step.

[Reactions]
- L-Tyrosine <=> 3-(4-Hydroxyphenyl)pyruvate. L-Tyrosine + 2-Oxoglutarate <=> 3-(4-Hydroxyphenyl)pyruvate + L-Glutamate (R00734, EC 2.6.1.1, 2.6.1.57, 2.6.1.9). Catalysed by aspartate aminotransferase: aspC (UTI89_C1000); histidinol-phosphate aminotransferase: hisC (UTI89_C2294); aromatic-amino-acid transaminase: tyrB (UTI89_C4629).
- Prephenate => 3-(4-Hydroxyphenyl)pyruvate. Prephenate + NAD+ <=> 3-(4-Hydroxyphenyl)pyruvate + CO2 + NADH + H+ (R01728, EC 1.3.1.12). Catalysed by chorismate mutase / prephenate dehydrogenase: tyrA (UTI89_C2933).

This pathway is Novobiocin biosynthesis - Escherichia coli O18:K1:H7 UTI89 (UPEC).
KEGG pathway eci00401
Class: Metabolism > Biosynthesis of other secondary metabolites
